One subsystem of P3_A8 (Mvgnu/glyclact), a genome-scale metabolic model of an organism or community that the file does not name: 14 reactions and 14 genes.
The model file names no subsystems; reactions are grouped by the subsystem or pathway that their identifiers have in BiGG, VMH, KEGG or MetaCyc, so a group may be only a fragment of its pathway.

1. Acetate kinase, EC 2.7.2.1, 2.7.2.15
   Acetate + ATP ⇌ Acetyl phosphate + ADP  (cytosol)
   Genes: LAMEPOGC_00786
   Rhea 11352, 11353; KEGG R00315; MetaNetX MNXR95269

2. Phosphotransacetylase, EC 2.3.1.8
   Acetyl-CoA + Phosphate ⇌ Acetyl phosphate + CoA  (cytosol)
   Rhea 19521, 19522; KEGG R00230; MetaNetX MNXR103319

3. 2-alpha-Hydroxyethylthiamine diphosphate lipoamide
   Hydroxy ethyl Thiamin diphosphate + Lipoamide ⇌ S-Acetyldihydrolipoamide + Thiamine diphosphate  (cytosol)
   Genes: LAMEPOGC_01033 and LAMEPOGC_01034

4. Acetyl-CoA synthetase, EC 6.2.1.1
   Acetate + ATP + CoA → Acetyl-CoA + AMP + Diphosphate  (cytosol)
   Genes: LAMEPOGC_02543
   Rhea 23176, 23177; KEGG R00235; MetaNetX MNXR95413

5. Acetaldehyde dehydrogenase (acetylating), EC 1.2.1.10
   Acetaldehyde + CoA + NAD+ ⇌ Acetyl-CoA + H+ + NADH  (cytosol)
   Genes: LAMEPOGC_04456
   Rhea 23288, 23289; KEGG R00228; MetaNetX MNXR95210

6. Aldose reductase (acetol)
   Acetol cytosol + H+ + NADPH → (S)-Propane-1,2-diol + NADP+  (cytosol)
   MetaNetX MNXR95789

7. D-lactate dehydrogenase, EC 1.1.1.28
   D-Lactate + NAD+ ⇌ H+ + NADH + Pyruvate  (cytosol)
   Rhea 16369, 16370; KEGG R00704; MetaNetX MNXR101037

8. D3AIBT
   D-3-Amino-isobutanoate + Pyruvate ⇌ 2-Methyl-3-oxopropanoate + L-Alanine  (cytosol)

9. Pyruvate formate lyase, EC 2.3.1.54
   CoA + Pyruvate → Acetyl-CoA + Formate  (cytosol)
   Genes: LAMEPOGC_04457 or LAMEPOGC_04458 or (LAMEPOGC_04457 and LAMEPOGC_04458)
   Rhea 11844, 11845; KEGG R00212; MetaNetX MNXR102514

10. Pyruvate flavodoxin oxidoreductase, EC 1.2.7.-, 1.2.7.1
   CoA + Flavodoxin (oxidized) - obsolete + H+ + Pyruvate → Acetyl-CoA + CO2 + Flavodoxin (reduced) - obsolete  (cytosol)
   Genes: LAMEPOGC_00839
   KEGG R10866; MetaNetX MNXR102515

11. Sodium transport out via ABC system, EC 3.6.3.15, 3.6.3.7
   ATP [cytosol] + H2O [cytosol] + Sodium [cytosol] → ADP [cytosol] + H+ [cytosol] + Sodium [extracellular space] + Phosphate [cytosol]
   Genes: LAMEPOGC_04738
   Rhea 14633, 14634; MetaNetX MNXR101802

12. PANO
   H2O + Methylglyoxal + NAD+ → 2 H+ + NADH + Pyruvate  (cytosol)
   Genes: LAMEPOGC_00990

13. Alcohol dehydrogenase  reverse rxn  acetaldehyde   ethanol, EC 1.1.1.1, 1.1.1.71
   Acetaldehyde + H+ + NADH ⇌ Ethanol + NAD+  (cytosol)
   Genes: LAMEPOGC_01351 or LAMEPOGC_01988 or LAMEPOGC_03380
   Rhea 25290, 25291; KEGG R00754; MetaNetX MNXR95725

14. Alcohol dehydrogenase (ethanol), EC 1.1.1.1, 1.1.1.71
   Ethanol + NAD+ ⇌ Acetaldehyde + H+ + NADH  (cytosol)
   Genes: LAMEPOGC_03576
   Rhea 25290, 25291; KEGG R00754; MetaNetX MNXR95725

Genes: LAMEPOGC_04456, LAMEPOGC_00786, LAMEPOGC_01033, LAMEPOGC_01034, LAMEPOGC_02543, LAMEPOGC_01351, LAMEPOGC_01988, LAMEPOGC_03380, LAMEPOGC_03576, LAMEPOGC_04738, LAMEPOGC_00990, LAMEPOGC_04457, LAMEPOGC_04458, LAMEPOGC_00839

Subsystem: Pyruvate metabolism